4-nitrophenol degradation II in an organism or community that the file does not name
Subsystem of GCA_000024945.1 (dienerlab/2026_strain_course), a genome-scale metabolic model of an organism or community that the file does not name. It holds 3 reactions and 1 gene.

1. 3-oxoadipate:NAD+ oxidoreductase (rxn02141_c0), EC 1.3.1.32
   H+ + NADH + Maleylacetate → NAD + 3-Oxoadipate  (cytosol)
   Genes: CP001820_1_1384

2. 3-oxoadipate:NADP+ oxidoreductase (rxn02142_c0), EC 1.3.1.32
   H+ + NADPH + Maleylacetate → NADP + 3-Oxoadipate  (cytosol)
   Genes: CP001820_1_1384

3. maleylacetate reductase (rxn16086_c0), EC 1.3.1.32
   H+ + NADH + 5-Methylmaleylacetate → NAD + 2-Methyl-3-oxoadipate  (cytosol)
   Genes: CP001820_1_1384